A KEGG organism pathway
Organism: Halothiobacillus neapolitanus (Prokaryotes > Bacteria > other Gammaproteobacteria > Halothiobacillus)
Derived from the reference map by orthology, which does not show that the pathway is active here.

Reaction sequence 1
1. Nitrate => Nitrite. Nitrite + Acceptor + H2O <=> Nitrate + Reduced acceptor (R00798, EC 1.7.99.-). Catalysed by assimilatory nitrate reductase catalytic subunit: Hneap_1112.
2. Nitrite => Ammonia. Ammonia + 3 NAD+ + 2 H2O <=> Nitrite + 3 NADH + 3 H+ (R00787, EC 1.7.1.4). Catalysed by nitrite reductase [NAD(P)H] small subunit: Hneap_1113; nitrite reductase [NAD(P)H] large subunit: Hneap_1114. Alternatively: Ammonia + 3 NADP+ + 2 H2O <=> Nitrite + 3 NADPH + 3 H+ (R00789, EC 1.7.1.4). Catalysed by nitrite reductase [NAD(P)H] small subunit: Hneap_1113; nitrite reductase [NAD(P)H] large subunit: Hneap_1114.

This pathway is Nitrogen cycle - Halothiobacillus neapolitanus.
KEGG pathway hna01310
Class: Pathway map

Modules complete in this genome
  Assimilatory nitrate reduction, nitrate => ammonia (M00531)
